output_orthofinder_from_HS (PaulineGHG/aucomana): dTDP-L-rhamnose biosynthesis
Organism: an organism or community that the file does not name
4 reactions and 7 genes.

1. mannitol-1-phosphate 5-dehydrogenase
   dTDP-β-L-rhamnose + NADP+ <-> dTDP-4-dehydro-β-L-rhamnose + NADPH + H+  (cytosol)
   Genes: (SF3634) or (SF2103)

2. glucose-1-phosphate thymidylyltransferase
   dTTP + H+ + α-D-glucopyranose 1-phosphate -> dTDP-α-D-glucose + diphosphate  (cytosol)
   Genes: (SF3863) or (SF2102)

3. dTDP-glucose 4,6-dehydratase
   dTDP-α-D-glucose -> H2O + dTDP-4-dehydro-6-deoxy-α-D-glucopyranose  (cytosol)
   Genes: (SF3862) or (SF2104)

4. dTDP-4-dehydrorhamnose 3,5-epimerase
   dTDP-4-dehydro-6-deoxy-α-D-glucopyranose -> dTDP-4-dehydro-β-L-rhamnose  (cytosol)
   Genes: SF2101

Genes: SF2101, SF3634, SF2103, SF3862, SF2104, SF3863, SF2102